C_difficile_630 (cumbof/muODE): norspermidine biosynthesis
Organism: an organism or community that the file does not name
3 reactions and 4 genes.

- ATP + L-Aspartate <-> ADP + 4-Phospho-L-aspartate in the cytosol. ATP:L-aspartate 4-phosphotransferase (EC 2.7.2.4), encoded by NC_009089_1_1360 or NC_009089_1_2132.
- Phosphate + NADP + L-Aspartate4-semialdehyde <-> H+ + NADPH + 4-Phospho-L-aspartate in the cytosol. L-Aspartate-4-semialdehyde:NADP+ oxidoreductase (phosphorylating) (EC 1.2.1.11), encoded by NC_009089_1_3345.
- L-Glutamate + L-Aspartate4-semialdehyde <-> 2-Oxoglutarate + L-2,4-Diaminobutyrate in the cytosol. L-2,4-diaminobutyrate:2-oxoglutarate 4-aminotransferase (EC 2.6.1.76), encoded by NC_009089_1_2242.

Genes: NC_009089_1_1360, NC_009089_1_2132, NC_009089_1_3345, NC_009089_1_2242